yeast (arianccbasile/FBA_OLISSIPO_Winter_School): Folate Metabolism
Organism: an organism or community that the file does not name
10 reactions and 7 genes.
The model file names no subsystems; reactions are grouped by the subsystem or pathway that their identifiers have in BiGG, VMH, KEGG or MetaCyc, so a group may be only a fragment of its pathway.

1. Alkaline phosphatase  Dihydroneopterin, EC 3.1.3.1
   2-Amino-4-hydroxy-6-(erythro-1,2,3-trihydroxypropyl)dihydropteridine triphosphate + 3 H2O -> Dihydroneopterin + 2 H+ + 3 Phosphate  (cytosol)
   Genes: sp_P11491_PPB_YEAST

2. Dihydrofolate reductase
   7,8-Dihydrofolate + NADP+ <-> NADPH + Folate  (cytosol)

3. Formate-tetrahydrofolate ligase, EC 6.3.4.3
   ATP + Formate + 5,6,7,8-Tetrahydrofolate -> 10-Formyltetrahydrofolate + ADP + Phosphate  (cytosol)
   Genes: sp_P07245_C1TC_YEAST

4. Methenyltetrahydrofolate cyclohydrolase, EC 3.5.4.9
   H2O + 5,10-Methenyltetrahydrofolate <-> 10-Formyltetrahydrofolate + H+  (cytosol)
   Genes: sp_P07245_C1TC_YEAST

5. Glycolaldehyde dehydrogenase, EC 1.2.1.21
   Glycolaldehyde + H2O + NAD+ -> Glycolate + 2 H+ + NADH  (cytosol)
   Genes: sp_P38694_MSC7_YEAST

6. Methylenetetrahydrofolate dehydrogenase (NADP), EC 1.5.1.5
   5,10-Methylenetetrahydrofolate + NADP+ <-> 5,10-Methenyltetrahydrofolate + NADPH  (cytosol)
   Genes: sp_P07245_C1TC_YEAST

7. Tetrahydrofolate aminomethyltransferase, EC 2.1.2.10
   H2O + 5,10-Methenyltetrahydrofolate -> 5-Formyltetrahydrofolate + H+  (cytosol)

8. 5 formethyltetrahydrofolate cyclo ligase, EC 6.3.3.2
   5-Formyltetrahydrofolate + ATP -> ADP + 5,10-Methenyltetrahydrofolate + Phosphate  (cytosol)
   Genes: sp_P40099_FTHC_YEAST

9. Methylenetetrahydrofolate dehydrogenase  NAD, EC 1.5.1.15
   5,10-Methylenetetrahydrofolate + NAD+ -> 5,10-Methenyltetrahydrofolate + NADH  (cytosol)
   Genes: sp_Q02046_MTD1_YEAST

10. 5 10 methylenetetrahydrofolatereductase  NADPH, EC 1.5.1.20
   2 H+ + 5,10-Methylenetetrahydrofolate + NADPH -> 5-Methyltetrahydrofolate + NADP+  (cytosol)
   Genes: G_sp_P46151_MTHR1_YEAST or sp_P53128_MTHR2_YEAST